AGORA2 Lactobacillus plantarum IPLA88: Sulfur metabolism
Organism: Lactobacillus plantarum IPLA88
6 reactions and 11 genes.
Reactions are grouped by the subsystem they have in other AGORA2 strains.

- S-Alkyl-L-cysteine S-oxide <-> 2-aminoacrylic acid + Alkyl sulfenate in the cytoplasm. S-Alkyl-L-cysteine S-oxide alkyl-sulfenate-lyase, encoded by WP_003643702.1 or C7M33_RS02650 [WP_003642565.1].
- Acetoacetate + Coenzyme M + Nicotinamide adenine dinucleotide phosphate <-> Carbon dioxide + Nicotinamide adenine dinucleotide phosphate - reduced + 2-(2-Oxopropylthio)ethanesulfonate in the cytoplasm. 2-mercaptoethanesulfonate,acetoacetate:NADP+ oxidoreductase, encoded by trxB [WP_003641020.1].
- Water + S-Methyl-3-phospho-1-thio-D-glycerate <-> proton + S-Methyl-1-thio-D-glycerate + hydrogenphosphate in the cytoplasm. S-Methyl-3-phospho-1-thio-D-glycerate phosphohydrolase, encoded by L103_RS04740 or L103_RS04515.
- alpha-D-Glucosyl-1,6-alpha-D-glucosyl-1,6-alpha-D-glucosyl-1,3-1-O- alkyl-2-O-acylglycerol + Phosphoadenosine phosphosulfate <-> 6-Sulfo-alpha-D-glucosyl-1,6-alpha-D-glucosyl-1,6-alpha-D-glucosyl- 1,3-1-O-alkyl-2-O-acylglycerol + proton + adenosine 3,5-bismonophosphate(4-) in the cytoplasm. 3-Phosphoadenylylsulfate:triglucosyl-1-O-alkyl-2-O-acylglycerol 6-sulfotransferase, encoded by C7M33_RS12100 [WP_003645241.1].
- proton + Nicotinamide adenine dinucleotide phosphate - reduced + Oxidized thioredoxin <-> Nicotinamide adenine dinucleotide phosphate + Reduced thioredoxin in the cytoplasm. Thioredoxin reductase (EC 1.8.1.9), encoded by L103_RS02215 or L103_RS15240.
- 2 Reduced glutathione + thiosulfate(2-) <-> Oxidized glutathione + Hydrogen sulfide + Sulfite in the cytoplasm. Thiosulfate thiol sulfurtransferase, encoded by L103_RS12810 or L103_RS06880 or C7M33_RS00535 [WP_003640843.1].